One subsystem of MAGs_co_12129 (ParkinsonLab/ChickenGIT_modeling), a genome-scale metabolic model of an organism or community that the file does not name: 5 reactions and 2 genes.

reaction | equation | compartment | EC | gene rule | PMID
alpha-D-Glucose 1-phosphate 1,6-phosphomutase | Glucose-1-phosphate ⇌ D-glucose-6-phosphate | cytosol | 5.4.2.2, 2.7.5.1 | MAGs_co_12129_fna12_53086_54549 | -
D-Ribose 1,5-phosphomutase | Ribose 1-phosphate ⇌ ribose-5-phosphate | cytosol | 5.4.2.7, 2.7.5.6 | MAGs_co_12129_fna12_53086_54549 or MAGs_co_12129_fna7_6947_5829 | -
alpha-D-Hexose 1-phosphate 1,6-phosphomutase | alpha-D-Hexose 1-phosphate ⇌ alpha-D-Hexose 6-phosphate | cytosol | 5.4.2.2, 2.7.5.1 | MAGs_co_12129_fna12_53086_54549 | -
alpha-D-glucose 1,6-phosphomutase | Glucose-1-phosphate ⇌ beta-D-Glucose 6-phosphate | cytosol | 5.4.2.2, 2.7.5.1 | MAGs_co_12129_fna12_53086_54549 | -
D-Ribose 1,5-phosphomutase | Ribose 1-phosphate ⇌ alpha-D-Ribose 5-phosphate | cytosol | 5.4.2.7, 2.7.5.6 | MAGs_co_12129_fna12_53086_54549 or MAGs_co_12129_fna7_6947_5829 | -

Genes: MAGs_co_12129_fna12_53086_54549, MAGs_co_12129_fna7_6947_5829

Subsystem: CDP-6-deoxy-D-gulose biosynthesis